Path2Models BMID000000141374: Glycerolipid metabolism
Organism: Bacillus weihenstephanensis (strain KBAB4)
14 reactions and 28 genes.
The model assigns no subsystems; reactions are grouped by the KEGG pathway of their KEGG reaction, so a group may be only a fragment of its pathway. Arrows are two-way because the pipeline did not curate directions.

- H(+) + 3-phospho-D-glycerate + ADP ⇌ D-glycerate + ATP in the intracellular. ATP:(R)-glycerate 3-phosphotransferase (EC 2.7.1.31), encoded by BcerKBAB4_0147 or MetaCyc_GHRU_188_MONOMER. KEGG R01514.
- H2O + D-glyceraldehyde + NAD(+) ⇌ 2 H(+) + NADH(2-) + D-glycerate in the intracellular. D-Glyceraldehyde:NAD+ oxidoreductase (EC 1.2.1.3), encoded by BcerKBAB4_1200 or BcerKBAB4_2634 or BcerKBAB4_3257 or MetaCyc_GHRU_3372_MONOMER. KEGG R01752.
- H2O + a triacylglycerol ⇌ H(+) + 1,2-diacyl-sn-glycerol + fatty acid anion in the intracellular. triacylglycerol acylhydrolase (EC 3.1.1.3, 3.1.1.34, 3.1.1.79), encoded by BcerKBAB4_2527 or BcerKBAB4_4704 or MetaCyc_GHRU_1706_MONOMER. KEGG R01369, R02250.
- H(+) + UDP + 3-D-Glucosyl-1,2-diacylglycerol ⇌ UDP-D-glucose(2-) + 1,2-diacyl-sn-glycerol in the intracellular. UDPglucose:1,2-diacylglycerol 3-D-glucosyltransferase (EC 2.4.1.157), encoded by BcerKBAB4_0428. KEGG R02689.
- H2O + 1,2-diacyl-sn-glycerol ⇌ H(+) + a monoacylglycerol + fatty acid anion in the intracellular. 1,2-diacyl-sn-glycerol acylhydrolase (EC 3.1.1.-, 3.1.1.3, 3.1.1.79), encoded by BcerKBAB4_2527 or BcerKBAB4_4704. KEGG R02687, R05209.
- H2O + a monoacylglycerol ⇌ H(+) + fatty acid anion + alditol in the intracellular. 1-acylglycerol acylhydrolase (EC 3.1.1.23, 3.1.1.79), no gene assigned. KEGG R01351, R07293.
- H(+) + sn-glycerol 3-phosphate(2-) + ADP ⇌ ATP + alditol in the intracellular. ATP:glycerol 3-phosphotransferase (EC 2.7.1.30), encoded by BcerKBAB4_0948 or MetaCyc_GHRU_1063_MONOMER. KEGG R00847.
- H2O + sn-glycerol 3-phosphate(2-) ⇌ alditol + phosphate in the intracellular. sn-glycerol-3-phosphate phosphohydrolase (EC 3.1.3.21), encoded by BcerKBAB4_0948. KEGG R00841.
- H(+) + a 1,2-diacylglycerol-3-phosphate + ADP ⇌ ATP + 1,2-diacyl-sn-glycerol in the intracellular. ATP:1,2-diacylglycerol 3-phosphotransferase (EC 2.7.1.107), encoded by BcerKBAB4_4153 or MetaCyc_GHRU_4269_MONOMER or MetaCyc_GHRU_4770_MONOMER. KEGG R02240.
- 1,2-diacyl-sn-glycerol + phosphate ⇌ a 1,2-diacylglycerol-3-phosphate + H2O in the intracellular. 1,2-diacyl-sn-glycerol 3-phosphate phosphohydrolase (EC 3.1.3.4, 3.1.3.81), encoded by BcerKBAB4_4153. KEGG R02239.
- a 1,2-diacylglycerol-3-phosphate + CoA ⇌ 1-acyl-sn-glycerol 3-phosphate + acyl-CoA in the intracellular. acyl-CoA:1-acyl-sn-glycerol-3-phosphate 2-O-acyltransferase (EC 2.3.1.51), encoded by BcerKBAB4_0192 or BcerKBAB4_2065 or MetaCyc_GHRU_233_MONOMER or MetaCyc_GHRU_2181_MONOMER. KEGG R02241.
- CoA + 1-acyl-sn-glycerol 3-phosphate ⇌ acyl-CoA + sn-glycerol 3-phosphate(2-) in the intracellular. acyl-CoA:sn-glycerol-3-phosphate 1-O-acyltransferase (EC 2.3.1.15), encoded by BcerKBAB4_3291 or BcerKBAB4_3676 or MetaCyc_GHRU_2390_MONOMER or MetaCyc_GHRU_3406_MONOMER or MetaCyc_GHRU_3791_MONOMER. KEGG R00851.
- CoA + a triacylglycerol ⇌ acyl-CoA + 1,2-diacyl-sn-glycerol in the intracellular. acyl-CoA:1,2-diacyl-sn-glycerol O-acyltransferase (EC 2.3.1.20), encoded by BcerKBAB4_2527 or BcerKBAB4_4704. KEGG R02251.
- H(+) + ADP + glycerone phosphate ⇌ ATP + glycerone in the intracellular. ATP:glycerone phosphotransferase (EC 2.7.1.29), encoded by BcerKBAB4_0873 or BcerKBAB4_0875 or MetaCyc_GHRU_988_MONOMER or MetaCyc_GHRU_990_MONOMER. KEGG R01011.

Genes: BcerKBAB4_0147, MetaCyc_GHRU_188_MONOMER, BcerKBAB4_2527, BcerKBAB4_4704, MetaCyc_GHRU_1706_MONOMER, BcerKBAB4_0428, BcerKBAB4_0192, BcerKBAB4_2065, MetaCyc_GHRU_233_MONOMER, MetaCyc_GHRU_2181_MONOMER, BcerKBAB4_3291, BcerKBAB4_3676, MetaCyc_GHRU_2390_MONOMER, MetaCyc_GHRU_3406_MONOMER, MetaCyc_GHRU_3791_MONOMER, BcerKBAB4_0873, BcerKBAB4_0875, MetaCyc_GHRU_988_MONOMER, MetaCyc_GHRU_990_MONOMER, BcerKBAB4_0948, MetaCyc_GHRU_1063_MONOMER, BcerKBAB4_1200, BcerKBAB4_2634, BcerKBAB4_3257, MetaCyc_GHRU_3372_MONOMER, BcerKBAB4_4153, MetaCyc_GHRU_4269_MONOMER, MetaCyc_GHRU_4770_MONOMER